AGORA2 Escherichia coli PA14: genome-scale metabolic model of Escherichia coli PA14 (version 2.01)
AGORA2 reconstructs the metabolism of human-associated microbes: drafts from KBase/ModelSEED refined with the DEMETER pipeline (Heinken et al. 2023, PMID 36658342).

The model has 3144 reactions, 2579 metabolites and 900 genes. Metabolites by compartment: cytosol 1483, extracellular space 548, periplasm 548.

Subsystems (reactions, genes):
- Transport, periplasmatic: 1129, 0
- Exchange/demand reaction: 570, 105
- Glycerophospholipid metabolism: 190, 31
- Drug metabolism: 184, 4
- Fatty acid synthesis: 126, 10
- Nucleotide interconversion: 77, 47
- Arginine and proline metabolism: 36, 36
- Cell wall biosynthesis: 36, 22
- Reactions with no subsystem: 36, 14
- Glycolysis/gluconeogenesis: 33, 42
- Lipopolysaccharide biosynthesis: 30, 22
- Valine, leucine, and isoleucine metabolism: 29, 28
- Ubiquinone and other terpenoid-quinone biosynthesis: 27, 17
- Phenylalanine metabolism: 25, 24
- Pentose phosphate pathway: 25, 19
- Pyruvate metabolism: 24, 34
- Folate metabolism: 24, 19
- Citric acid cycle: 23, 31
- Pyrimidine synthesis: 23, 17
- Methionine and cysteine metabolism: 20, 22
- Vitamin B12 metabolism: 20, 13
- Starch and sucrose metabolism: 20, 14
- Glycine, serine, alanine, and threonine metabolism: 20, 23
- Fructose and mannose metabolism: 19, 22
- Peptide metabolism: 18, 9
- NAD metabolism: 18, 16
- Biotin metabolism: 17, 9
- Terpenoid backbone biosynthesis: 16, 9
- Lysine metabolism: 15, 11
- Vitamin B6 metabolism: 14, 15
- Purine catabolism: 14, 15
- Pentose and glucuronate interconversions: 14, 15
- Thiamine metabolism: 14, 14
- Vitamin B2 metabolism: 14, 13
- Aminosugar metabolism: 13, 13
- Purine synthesis: 13, 11
- Histidine metabolism: 13, 10
- Glyoxylate and dicarboxylate metabolism: 13, 20
- CoA synthesis: 12, 11
- Pyrimidine catabolism: 12, 7
- Propanoate metabolism: 11, 12
- Tryptophan metabolism: 11, 12
- Glutamate metabolism: 10, 17
- Fatty acid oxidation: 10, 10
- Alanine and aspartate metabolism: 10, 12
- Heme synthesis: 9, 8
- Butanoate metabolism: 8, 7
- Glutathione metabolism: 8, 14
- Galactose metabolism: 8, 9
- Urea cycle: 7, 10
- Sulfur metabolism: 7, 9
- Ascorbate and aldarate metabolism: 6, 4
- Nitrogen metabolism: 6, 3
- Tyrosine metabolism: 5, 6
- Unassigned: 5, 3
- Nucleotide salvage pathway: 4, 4
- Others: 4, 4
- Cholesterol metabolism: 4, 3
- Bile acid metabolism: 3, 0
- Tetrahydrobiopterin metabolism: 3, 2
- Plant polysaccharide degradation: 3, 1
- Inositol phosphate metabolism: 3, 1
- ROS detoxification: 3, 8
- Aminobenzoate degradation: 2, 2
- Beta-alanine metabolism: 2, 2
- Biosynthesis of siderophore group nonribosomal peptides: 2, 2
- Nucleotide sugar metabolism: 2, 2
- tRNA Charging: 2, 2
- Carbon fixation pathways in prokaryotes: 1, 2
- Benzoate degradation: 1, 0
- Transport, extracellular: 1, 0
- Heparan sulfate degradation: 1, 2
- Miscellaneous: 1, 2
- Squalene and cholesterol synthesis: 1, 1
- Oxidative phosphorylation: 1, 1
- Lipoate metabolism: 1, 1
- Selenoamino acid metabolism: 1, 1
- Naphthalene degradation: 1, 1